Mada85 (Talon-Jost/SynCom): L-histidine degradation III
Organism: an organism or community that the file does not name
4 reactions and 4 genes.

- L-Histidine => NH3 + Urocanate in the cytosol. L-histidine ammonia-lyase (urocanate-forming) (EC 4.3.1.3), encoded by gnl_DSMZ_unitig_0_quiver_consensus_610911_612419.
- H2O + Urocanate => H+ + 4-Imidazolone-5-propanoate in the cytosol. 4,5-Dihydro-4-oxo-5-imidazolepropanoate hydro-lyase (EC 4.2.1.49), encoded by gnl_DSMZ_unitig_0_quiver_consensus_612500_614155.
- H2O + H+ + 4-Imidazolone-5-propanoate => N-Formimino-L-glutamate in the cytosol. 4-imidazolone-5-propanoate amidohydrolase (EC 3.5.2.7), encoded by gnl_DSMZ_unitig_0_quiver_consensus_615318_616385.
- H2O + 5-10-Methenyltetrahydrofolate <=> H+ + 10-Formyltetrahydrofolate in the cytosol. 5,10-Methenyltetrahydrofolate 5-hydrolase(decyclizing) (EC 3.5.4.9), encoded by gnl_DSMZ_unitig_0_quiver_consensus_2479884_2479054.

Genes: gnl_DSMZ_unitig_0_quiver_consensus_610911_612419, gnl_DSMZ_unitig_0_quiver_consensus_2479884_2479054, gnl_DSMZ_unitig_0_quiver_consensus_615318_616385, gnl_DSMZ_unitig_0_quiver_consensus_612500_614155